Pseudomonas_aeruginosa_UCBPP-PA14_SEED_model (liaochen1988/Source_code_for_Pseudomonas_Metabolomics_Paper): Fatty acid elongation
Organism: Pseudomonas aeruginosa
19 reactions and 19 genes.
The model file names no subsystems; reactions are grouped by the subsystem or pathway that their identifiers have in BiGG, VMH, KEGG or MetaCyc, so a group may be only a fragment of its pathway.

- NAD + (S)-3-Hydroxyhexadecanoyl-CoA <=> NADH + H+ + 3-Oxopalmitoyl-CoA in the cytosol_0. (S)-3-Hydroxyhexadecanoyl-CoA:NAD+ oxidoreductase (EC 1.1.1.211, 1.1.1.35), encoded by (unknown gene and (fig|287.6656.peg.5732 or fig|287.6656.peg.2073 or fig|287.6656.peg.3509 or fig|287.6656.peg.3626 or fig|287.6656.peg.2634)) or (fig|287.6656.peg.3509 or fig|287.6656.peg.2073 or fig|287.6656.peg.5732 or fig|287.6656.peg.3626 or fig|287.6656.peg.2634).
- Acetyl-CoA + Myristoyl-CoA <=> CoA + 3-Oxopalmitoyl-CoA in the cytosol_0. myristoyl-CoA:acetylCoA C-myristoyltransferase (EC 2.3.1.155, 2.3.1.16), encoded by fig|287.6656.peg.2074 or fig|287.6656.peg.3510 or fig|287.6656.peg.5305 or fig|287.6656.peg.2635 or fig|287.6656.peg.1595 or fig|287.6656.peg.1079.
- Acetyl-CoA + Hexanoyl-CoA <=> CoA + 3-Oxooctanoyl-CoA in the cytosol_0. Hexanoyl-CoA:acetyl-CoA C-acyltransferase (EC 2.3.1.16), encoded by fig|287.6656.peg.5305 or fig|287.6656.peg.2074 or fig|287.6656.peg.3510 or fig|287.6656.peg.2635 or fig|287.6656.peg.1079 or fig|287.6656.peg.1595.
- NAD + (S)-Hydroxyoctanoyl-CoA <=> NADH + H+ + 3-Oxooctanoyl-CoA in the cytosol_0. (S)-Hydroxyoctanoyl-CoA:NAD+ oxidoreductase (EC 1.1.1.211, 1.1.1.35), encoded by (unknown gene and (fig|287.6656.peg.3626 or fig|287.6656.peg.3509 or fig|287.6656.peg.2073 or fig|287.6656.peg.5732 or fig|287.6656.peg.2634)) or (fig|287.6656.peg.2634 or fig|287.6656.peg.3626 or fig|287.6656.peg.3509 or fig|287.6656.peg.2073 or fig|287.6656.peg.5732).
- (S)-Hydroxydecanoyl-CoA <=> H2O + (2E)-Decenoyl-CoA in the cytosol_0. (S)-Hydroxydecanoyl-CoA hydro-lyase (EC 4.2.1.17, 4.2.1.74), encoded by fig|287.6656.peg.2255 or fig|287.6656.peg.2073 or fig|287.6656.peg.3509 or fig|287.6656.peg.4713 or fig|287.6656.peg.4275 or fig|287.6656.peg.5732 or fig|287.6656.peg.4028 or fig|287.6656.peg.2343 or fig|287.6656.peg.1623.
- (S)-3-Hydroxydodecanoyl-CoA <=> H2O + (2E)-Dodecenoyl-CoA in the cytosol_0. (S)-3-Hydroxydodecanoyl-CoA hydro-lyase (EC 4.2.1.17, 4.2.1.74), encoded by fig|287.6656.peg.4713 or fig|287.6656.peg.4275 or fig|287.6656.peg.2255 or fig|287.6656.peg.2073 or fig|287.6656.peg.3509 or fig|287.6656.peg.1623 or fig|287.6656.peg.2343 or fig|287.6656.peg.5732 or fig|287.6656.peg.4028.
- NAD + (S)-3-Hydroxytetradecanoyl-CoA <=> NADH + H+ + 3-Oxotetradecanoyl-CoA in the cytosol_0. (S)-3-Hydroxytetradecanoyl-CoA:NAD+ oxidoreductase (EC 1.1.1.211, 1.1.1.35), encoded by (unknown gene and (fig|287.6656.peg.2634 or fig|287.6656.peg.3626 or fig|287.6656.peg.3509 or fig|287.6656.peg.5732 or fig|287.6656.peg.2073)) or (fig|287.6656.peg.3509 or fig|287.6656.peg.2073 or fig|287.6656.peg.5732 or fig|287.6656.peg.3626 or fig|287.6656.peg.2634).
- Acetyl-CoA + Lauroyl-CoA <=> CoA + 3-Oxotetradecanoyl-CoA in the cytosol_0. Lauroyl-CoA:acetyl-CoA C-acyltransferase (EC 2.3.1.16), encoded by fig|287.6656.peg.5305 or fig|287.6656.peg.3510 or fig|287.6656.peg.2074 or fig|287.6656.peg.1595 or fig|287.6656.peg.1079 or fig|287.6656.peg.2635.
- (S)-3-Hydroxyhexadecanoyl-CoA <=> H2O + (2E)-Hexadecenoyl-CoA in the cytosol_0. (S)-3-Hydroxyhexadecanoyl-CoA hydro-lyase (EC 4.2.1.17, 4.2.1.74), encoded by fig|287.6656.peg.3509 or fig|287.6656.peg.2073 or fig|287.6656.peg.2255 or fig|287.6656.peg.4275 or fig|287.6656.peg.4713 or fig|287.6656.peg.5732 or fig|287.6656.peg.4028 or fig|287.6656.peg.2343 or fig|287.6656.peg.1623.
- NAD + (S)-Hydroxydecanoyl-CoA <=> NADH + H+ + 3-Oxodecanoyl-CoA in the cytosol_0. (S)-Hydroxydecanoyl-CoA:NAD+ oxidoreductase (EC 1.1.1.211, 1.1.1.35), encoded by (unknown gene and (fig|287.6656.peg.3509 or fig|287.6656.peg.5732 or fig|287.6656.peg.2073 or fig|287.6656.peg.3626 or fig|287.6656.peg.2634)) or (fig|287.6656.peg.3626 or fig|287.6656.peg.3509 or fig|287.6656.peg.2073 or fig|287.6656.peg.5732 or fig|287.6656.peg.2634).
- Acetyl-CoA + Octanoyl-CoA <=> CoA + 3-Oxodecanoyl-CoA in the cytosol_0. Octanoyl-CoA:acetyl-CoA C-acyltransferase (EC 2.3.1.16), encoded by fig|287.6656.peg.2074 or fig|287.6656.peg.3510 or fig|287.6656.peg.5305 or fig|287.6656.peg.2635 or fig|287.6656.peg.1595 or fig|287.6656.peg.1079.
- (S)-Hydroxyoctanoyl-CoA <=> H2O + (2E)-Octenoyl-CoA in the cytosol_0. (S)-Hydroxyoctanoyl-CoA hydro-lyase (EC 4.2.1.17, 4.2.1.74), encoded by fig|287.6656.peg.1623 or fig|287.6656.peg.2343 or fig|287.6656.peg.4028 or fig|287.6656.peg.5732 or fig|287.6656.peg.4713 or fig|287.6656.peg.4275 or fig|287.6656.peg.2255 or fig|287.6656.peg.3509 or fig|287.6656.peg.2073.
- Acetyl-CoA + Decanoyl-CoA <=> CoA + 3-Oxododecanoyl-CoA in the cytosol_0. Decanoyl-CoA:acetyl-CoA C-acyltransferase (EC 2.3.1.16), encoded by fig|287.6656.peg.3510 or fig|287.6656.peg.2074 or fig|287.6656.peg.5305 or fig|287.6656.peg.1595 or fig|287.6656.peg.1079 or fig|287.6656.peg.2635.
- NAD + (S)-3-Hydroxydodecanoyl-CoA <=> NADH + H+ + 3-Oxododecanoyl-CoA in the cytosol_0. (S)-3-Hydroxydodecanoyl-CoA:NAD+ oxidoreductase (EC 1.1.1.211, 1.1.1.35), encoded by ((fig|287.6656.peg.3509 or fig|287.6656.peg.5732 or fig|287.6656.peg.2073 or fig|287.6656.peg.3626 or fig|287.6656.peg.2634) and unknown gene) or (fig|287.6656.peg.3626 or fig|287.6656.peg.3509 or fig|287.6656.peg.5732 or fig|287.6656.peg.2073 or fig|287.6656.peg.2634).
- NAD + (S)-3-Hydroxyacyl-CoA <=> NADH + H+ + 3-Oxoacyl-CoA in the cytosol_0. (3S)-3-Hydroxyacyl-CoA:NAD+ oxidoreductase (EC 1.1.1.-, 1.1.1.211, 1.1.1.35), encoded by fig|287.6656.peg.2634 or fig|287.6656.peg.5732 or fig|287.6656.peg.2073 or fig|287.6656.peg.3509 or fig|287.6656.peg.3626.
- NAD + (S)-Hydroxyhexanoyl-CoA <=> NADH + H+ + 3-Oxohexanoyl-CoA in the cytosol_0. (S)-Hydroxyhexanoyl-CoA:NAD+ oxidoreductase (EC 1.1.1.211, 1.1.1.35), encoded by (unknown gene and (fig|287.6656.peg.3626 or fig|287.6656.peg.5732 or fig|287.6656.peg.2073 or fig|287.6656.peg.3509 or fig|287.6656.peg.2634)) or (fig|287.6656.peg.3626 or fig|287.6656.peg.2073 or fig|287.6656.peg.5732 or fig|287.6656.peg.3509 or fig|287.6656.peg.2634).
- Acetyl-CoA + Butyryl-CoA <=> CoA + 3-Oxohexanoyl-CoA in the cytosol_0. butanoyl CoA acetyl CoA C butanoyltransferase (EC 2.3.1.16, 2.3.1.9), encoded by (fig|287.6656.peg.2635 or fig|287.6656.peg.1079 or fig|287.6656.peg.1595 or fig|287.6656.peg.5305 or fig|287.6656.peg.2074 or fig|287.6656.peg.3510) or (fig|287.6656.peg.1471 or fig|287.6656.peg.3510 or fig|287.6656.peg.3222 or fig|287.6656.peg.2635 or fig|287.6656.peg.1595 or fig|287.6656.peg.1079).
- (S)-3-Hydroxytetradecanoyl-CoA <=> H2O + (2E)-Tetradecenoyl-CoA in the cytosol_0. (S)-3-Hydroxytetradecanoyl-CoA hydro-lyase (EC 4.2.1.17, 4.2.1.74), encoded by fig|287.6656.peg.1623 or fig|287.6656.peg.2343 or fig|287.6656.peg.5732 or fig|287.6656.peg.4028 or fig|287.6656.peg.4275 or fig|287.6656.peg.4713 or fig|287.6656.peg.2073 or fig|287.6656.peg.3509 or fig|287.6656.peg.2255.
- (S)-Hydroxyhexanoyl-CoA => H2O + (2E)-Hexenoyl-CoA in the cytosol_0. (S)-Hydroxyhexanoyl-CoA hydro-lyase (EC 4.2.1.-, 4.2.1.17, 4.2.1.74), encoded by unknown gene.

Genes: fig|287.6656.peg.5732, fig|287.6656.peg.2073, fig|287.6656.peg.3509, fig|287.6656.peg.3626, fig|287.6656.peg.2634, fig|287.6656.peg.5305, fig|287.6656.peg.2074, fig|287.6656.peg.3510, fig|287.6656.peg.2635, fig|287.6656.peg.1079, fig|287.6656.peg.1595, fig|287.6656.peg.2255, fig|287.6656.peg.4713, fig|287.6656.peg.4275, fig|287.6656.peg.4028, fig|287.6656.peg.2343, fig|287.6656.peg.1623, fig|287.6656.peg.1471, fig|287.6656.peg.3222